Degradation of aromatic compounds in Pseudomonas putida KT2440
Subsystem of model_ppu5 (SystemsBioinformatics/pub-data), a genome-scale metabolic model of Pseudomonas putida KT2440. It holds 32 reactions and 29 genes.

- Acetaldehyde + Pyruvate <-> 4-Hydroxy-2-oxopentanoate in the C 00001. R00750 (Acetaldehyde+Pyruvate<=>4-Hydroxy-2-oxopentanoate), encoded by PP_1791.
- Oxygen + 4-Fluorobenzoate + NADH + H+ <-> 4-Fluorocyclohexadiene-cis,cis-1,2-diol-1-carboxylate + NAD+ in the C 00001. R08110 (4-Fluorobenzoate+NADH+H++Oxygen<=>4-Fluorocyclohexadiene-cis,cis-1,2-diol-1-carboxylate+NAD+), encoded by PP_3162 or PP_3161.
- 4-Fluorocyclohexadiene-cis,cis-1,2-diol-1-carboxylate + NAD+ <-> CO2 + 4-Fluorocatechol + NADH + H+ in the C 00001. R08113 (4-Fluorocyclohexadiene-cis,cis-1,2-diol-1-carboxylate+NAD+<=>4-Fluorocatechol+NADH+CO2+H+), encoded by PP_3164.
- 5-Fluorocyclohexadiene-cis,cis-1,2-diol-1-carboxylate + NAD+ <-> CO2 + 4-Fluorocatechol + NADH + H+ in the C 00001. R08112 (5-Fluorocyclohexadiene-cis,cis-1,2-diol-1-carboxylate+NAD+<=>4-Fluorocatechol+NADH+CO2+H+), encoded by PP_3164.
- 4-Methoxybenzoate + Reduced acceptor + Oxygen <-> 4-Hydroxybenzoate + Acceptor + Formaldehyde + H2O in the C 00001. R01306 (4-Methoxybenzoate+Reducedacceptor+Oxygen<=>4-Hydroxybenzoate+Formaldehyde+Acceptor+H2O), encoded by PP_1950.
- 2-Fluorobenzoate + Oxygen + NADH + H+ <-> 6-Fluorocyclohexadiene-cis,cis-1,2-diol-1-carboxylate + NAD+ in the C 00001. R08101 (2-Fluorobenzoate+NADH+H++Oxygen<=>6-Fluorocyclohexadiene-cis,cis-1,2-diol-1-carboxylate+NAD+), encoded by PP_3162 or PP_3161.
- 2-Carboxy-2,5-dihydro-5-oxofuran-2-acetate <-> 3-Carboxy-cis,cis-muconate in the C 00001. R03307 (2-Carboxy-2,5-dihydro-5-oxofuran-2-acetate<=>3-Carboxy-cis,cis-muconate), encoded by PP_1379.
- (Hydroxymethylphenyl)succinyl-CoA + NAD+ <-> Benzoylsuccinyl-CoA + NADH + H+ in the C 00001. R05575 ((Hydroxymethylphenyl)succinyl-CoA+NAD+<=>Benzoylsuccinyl-CoA+NADH+H+), encoded by PP_2214 or PP_3282.
- Oxygen + Benzoate + H+ + NADPH <-> (1R,6S)-1,6-Dihydroxycyclohexa-2,4-diene-1-carboxylate + NADP+ in the C 00001. R05622 (Benzoate+NADPH+H++Oxygen<=>(1R,6S)-1,6-Dihydroxycyclohexa-2,4-diene-1-carboxylate+NADP+), encoded by PP_3161 or PP_3162.
- (1R,6S)-1,6-Dihydroxycyclohexa-2,4-diene-1-carboxylate + NAD+ <-> CO2 + Catechol + NADH + H+ in the C 00001. R00813 ((1R,6S)-1,6-Dihydroxycyclohexa-2,4-diene-1-carboxylate+NAD+<=>Catechol+NADH+CO2+H+), encoded by PP_3164.
- Oxygen + Catechol <-> cis,cis-Muconate in the C 00001. R00817 (Catechol+Oxygen<=>cis,cis-Muconate), encoded by PP_3166 or PP_3713.
- Oxygen + Benzoate + NADH + H+ <-> (1R,6S)-1,6-Dihydroxycyclohexa-2,4-diene-1-carboxylate + NAD+ in the C 00001. R05621 (Benzoate+NADH+H++Oxygen<=>(1R,6S)-1,6-Dihydroxycyclohexa-2,4-diene-1-carboxylate+NAD+), encoded by PP_3161 or PP_3162.
- CoA + Benzoylacetyl-CoA <-> Benzoyl-CoA + Acetyl-CoA in the C 00001. R05506 (Benzoylacetyl-CoA+CoA<=>Benzoyl-CoA+Acetyl-CoA), encoded by PP_2051.
- 4-Hydroxybenzoyl-CoA + Reduced ferredoxin <-> Benzoyl-CoA + H2O + Oxidized ferredoxin in the C 00001. R05316 (4-Hydroxybenzoyl-CoA+Reducedferredoxin<=>Benzoyl-CoA+Oxidizedferredoxin+H2O), encoded by PP_4233 or PP_3309.
- 2 Electron-transferring flavoprotein + Benzylsuccinyl-CoA <-> 2 Reduced electron-transferring flavoprotein + E-Phenylitaconyl-CoA in the C 00001. R05584 (Benzylsuccinyl-CoA+2Electron-transferringflavoprotein<=>E-Phenylitaconyl-CoA+2Reducedelectron-transferringflavoprotein), encoded by PP_2793 or PP_2437.
- 4-Methylcatechol + Oxygen <-> 3-Methyl-cis,cis-hexadienedioate in the C 00001. R05299 (4-Methylcatechol+Oxygen<=>3-Methyl-cis,cis-hexadienedioate), encoded by PP_3166 or PP_3713.
- Biphenyl + Oxygen + NADH + H+ <-> cis-2,3-Dihydro-2,3-dihydroxybiphenyl + NAD+ in the C 00001. R05263 (Biphenyl+Oxygen+NADH+H+<=>cis-2,3-Dihydro-2,3-dihydroxybiphenyl+NAD+), encoded by PP_5373.
- Biphenyl + Oxygen + H+ + NADPH <-> cis-2,3-Dihydro-2,3-dihydroxybiphenyl + NADP+ in the C 00001. R05264 (Biphenyl+Oxygen+NADPH+H+<=>cis-2,3-Dihydro-2,3-dihydroxybiphenyl+NADP+), encoded by PP_5373.
- cis-2,3-Dihydro-2,3-dihydroxybiphenyl + NAD+ <-> NADH + H+ + Biphenyl-2,3-diol in the C 00001. R05239 (cis-2,3-Dihydro-2,3-dihydroxybiphenyl+NAD+<=>Biphenyl-2,3-diol+NADH+H+), encoded by PP_0738.
- Oxygen + Biphenyl-2,3-diol <-> 2-Hydroxy-6-oxo-6-phenylhexa-2,4-dienoate in the C 00001. R03462 (Biphenyl-2,3-diol+Oxygen<=>2-Hydroxy-6-oxo-6-phenylhexa-2,4-dienoate), encoded by PP_3197.
- 3-Fluorobenzoate + Oxygen + NADH + H+ <-> 5-Fluorocyclohexadiene-cis,cis-1,2-diol-1-carboxylate + NAD+ in the C 00001. R08109 (3-Fluorobenzoate+NADH+H++Oxygen<=>5-Fluorocyclohexadiene-cis,cis-1,2-diol-1-carboxylate+NAD+), encoded by PP_3162 or PP_3161.
- Oxygen + 4-Chlorobiphenyl + H+ + NADPH <-> cis-2,3-Dihydro-2,3-dihydroxy-4''-chlorobiphenyl + NADP+ in the C 00001. R05262 (4-Chlorobiphenyl+Oxygen+NADPH+H+<=>cis-2,3-Dihydro-2,3-dihydroxy-4'-chlorobiphenyl+NADP+), encoded by PP_5373.
- Oxygen + 4-Chlorobiphenyl + NADH + H+ <-> cis-2,3-Dihydro-2,3-dihydroxy-4''-chlorobiphenyl + NAD+ in the C 00001. R05261 (4-Chlorobiphenyl+Oxygen+NADH+H+<=>cis-2,3-Dihydro-2,3-dihydroxy-4'-chlorobiphenyl+NAD+), encoded by PP_5373.
- cis-2,3-Dihydro-2,3-dihydroxy-4''-chlorobiphenyl + NAD+ <-> 2,3-Dihydroxy-4''-chlorobiphenyl + NADH + H+ in the C 00001. R05241 (cis-2,3-Dihydro-2,3-dihydroxy-4'-chlorobiphenyl+NAD+<=>2,3-Dihydroxy-4'-chlorobiphenyl+NADH+H+), encoded by PP_0738.
- 2,3-Dihydroxy-4''-chlorobiphenyl + Oxygen <-> 2-Hydroxy-6-oxo-6-(4''-chlorophenyl)-hexa-2,4-dienoate in the C 00001. R05245 (2,3-Dihydroxy-4'-chlorobiphenyl+Oxygen<=>2-Hydroxy-6-oxo-6-(4'-chlorophenyl)-hexa-2,4-dienoate), encoded by PP_3197.
- 2-Carboxy-2,5-dihydro-5-oxofuran-2-acetate <-> 2-Oxo-2,3-dihydrofuran-5-acetate + CO2 in the C 00001. R03470 (2-Carboxy-2,5-dihydro-5-oxofuran-2-acetate<=>2-Oxo-2,3-dihydrofuran-5-acetate+CO2), encoded by PP_3648 or PP_1381.
- 2-Oxo-2,3-dihydrofuran-5-acetate + H2O <-> 3-Oxoadipate in the C 00001. R02991 (2-Oxo-2,3-dihydrofuran-5-acetate+H2O<=>3-Oxoadipate), encoded by PP_1380 or PP_1064 or PP_4540.
- epsilon-Caprolactone + H2O <-> 6-Hydroxyhexanoic acid in the C 00001. R03751 (epsilon-Caprolactone+H2O<=>6-Hydroxyhexanoicacid), encoded by PP_1170.
- 6-Hydroxyhexanoic acid + NADP+ <-> Adipate semialdehyde + H+ + NADPH in the C 00001. R05231 (6-Hydroxyhexanoicacid+NADP+<=>Adipatesemialdehyde+NADPH+H+), encoded by PP_2426.
- Adipate semialdehyde + H2O + NADP+ <-> Adipate + H+ + NADPH in the C 00001. R05099 (Adipatesemialdehyde+NADP++H2O<=>Adipate+NADPH+H+), encoded by PP_1256.
- 1-Hydroxymethylnaphthalene + NAD+ <-> 1-Naphthaldehyde + NADH + H+ in the C 00001. R06917 (1-Hydroxymethylnaphthalene+NAD+<=>1-Naphthaldehyde+NADH+H+), encoded by PP_2682 or PP_4760 or PP_3839.
- NAD+ + (2-Naphthyl)methanol <-> NADH + H+ + 2-Naphthaldehyde in the C 00001. R06927 ((2-Naphthyl)methanol+NAD+<=>2-Naphthaldehyde+NADH+H+), encoded by PP_2682 or PP_4760 or PP_3839.

Genes: PP_1791, PP_3164, PP_3166, PP_3713, PP_3197, PP_3162, PP_3161, PP_1950, PP_1380, PP_1064, PP_4540, PP_2426, PP_1379, PP_2214, PP_3282, PP_2051, PP_2793, PP_2437, PP_4233, PP_3309, PP_5373, PP_3648, PP_1381, PP_0738, PP_1170, PP_2682, PP_4760, PP_3839, PP_1256